One subsystem of Lahtvee2016 - Automatically generated model for S. cerevisiae - etoh60_3 (BioModels MODEL1511100008), a genome-scale metabolic model of Saccharomyces cerevisiae: 23 reactions.

1. Choline kinase, EC 2.7.1.32
   ATP + choline → ADP + choline phosphate  (cytosol)

2. Choline-phosphate cytidylyltransferase, EC 2.7.7.15
   choline phosphate + CTP → CDP-choline + diphosphate  (cytosol)

3. Cholinephosphotransferase 1, EC 2.7.8.2
   CDP-choline + diglycerides → CMP + phosphatidylcholines  (cytosol)

4. Ethanolamine kinase, EC 2.7.1.82
   ATP + ethanolamine → ADP + ethanolamine phosphate  (cytosol)

5. Ethanolamine-phosphate cytidylyltransferase, EC 2.7.7.14
   ethanolamine phosphate + CTP → CDP-ethanolamine + diphosphate  (cytosol)

6. Choline/ethanolaminephosphotransferase 1, EC 2.7.8.1
   CDP-ethanolamine + diglycerides ⇌ CMP + phosphatidylethanolamines  (cytosol)

7. Phosphatidylethanolamine N-methyltransferase, EC 2.1.1.17
   S-adenosyl-L-methionine + phosphatidylethanolamines → S-adenosyl-L-homocysteine + phosphatidyl-N-methylethanolamine  (cytosol)

8. Methylene-fatty-acyl-phospholipid synthase, EC 2.1.1.16
   S-adenosyl-L-methionine + phosphatidyl-N-methylethanolamine → S-adenosyl-L-homocysteine + phosphatidyl-N-dimethylethanolamine  (cytosol)

9. Methylene-fatty-acyl-phospholipid synthase, EC 2.1.1.16
   S-adenosyl-L-methionine + phosphatidyl-N-dimethylethanolamine → S-adenosyl-L-homocysteine + phosphatidylcholines  (cytosol)

10. Inositol-3-phosphate synthase, EC 5.5.1.4
   alpha-D-glucose 6-phosphate → 1D-myo-inositol 3-phosphate  (cytosol)

11. Inositol monophosphatase 1, EC 3.1.3.25
   1D-myo-inositol 3-phosphate + H2O → myo-inositol + phosphate  (cytosol)

12. CDP-diacylglycerol--inositol 3-phosphatidyltransferase, EC 2.7.8.11
   myo-inositol + CDP-diacylglycerol → CMP + 1-phosphatidyl-1D-myo-inositols  (cytosol)

13. Phosphatidylinositol 4-kinase PIK1, EC 2.7.1.67
   ATP + 1-phosphatidyl-1D-myo-inositols → ADP + 1-phosphatidyl-1D-myo-inositol 4-phosphates  (cytosol)

14. Inositol-1,4,5-trisphosphate 5-phosphatase 3, EC 3.1.3.36
   H2O + 1-phosphatidyl-1D-myo-inositol 4-phosphates → phosphate + 1-phosphatidyl-1D-myo-inositols  (cytosol)

15. Phosphatidylinositol 4-kinase STT4, EC 2.7.1.67
   ATP + 1-phosphatidyl-1D-myo-inositols → ADP + 1-phosphatidyl-1D-myo-inositol 4-phosphates  (cytosol)

16. Probable phosphatidylinositol-4-phosphate 5-kinase MSS4, EC 2.7.1.68
   ATP + 1-phosphatidyl-1D-myo-inositol 4-phosphates → ADP + 1-phosphatidyl-1D-myo-inositol 4,5-bisphosphates  (cytosol)

17. Phosphatidylinositol 3-kinase VPS34, EC 2.7.1.137
   ATP + 1-phosphatidyl-1D-myo-inositols → ADP + 1-phosphatidyl-1D-myo-inositol 3-phosphates  (cytosol)

18. Inositol-1,4,5-trisphosphate 5-phosphatase 3, EC 3.1.3.36
   H2O + 1-phosphatidyl-1D-myo-inositol 3-phosphates → phosphate + 1-phosphatidyl-1D-myo-inositols  (cytosol)

19. Probable 1-acyl-sn-glycerol-3-phosphate acyltransferase, EC 2.3.1.51
   acyl-sn-glycerol 3-phosphates + acyl CoAs → CoA + phosphatidate  (cytosol)

20. Phosphatidate cytidylyltransferase, EC 2.7.7.41
   CTP + phosphatidate ⇌ diphosphate + CDP-diacylglycerol  (cytosol)

21. CDP-diacylglycerol--serine O-phosphatidyltransferase, EC 2.7.8.8
   L-serine + CDP-diacylglycerol ⇌ CMP + phosphatidylserine  (cytosol)

22. Phosphatidylserine decarboxylase proenzyme 2, EC 4.1.1.65
   phosphatidylserine → CO2 + phosphatidylethanolamines  (cytosol)

23. Diacylglycerol pyrophosphate phosphatase 1, EC 3.1.3.-
   H2O + phosphatidate → phosphate + diglycerides  (cytosol)

Subsystem: Phospholipid biosynthesis